Biosynthesis of amino acids - Prevotella bivia
KEGG pathway pbiv01230
Organism: Prevotella bivia (Prokaryotes > Bacteria > Bacteroidota > Prevotella)
The steps and any description are KEGG's general ones. This genome's genes are matched to them by orthology.
Class: Pathway map

Lysine biosynthesis, DAP dehydrogenase pathway, aspartate => lysine (module M00526, complete in this genome):
1. L-Aspartate => 4-Phospho-L-aspartate. ATP + L-Aspartate <=> ADP + 4-Phospho-L-aspartate (R00480, EC 2.7.2.4). Catalysed by aspartate kinase: QP022_07130; bifunctional aspartokinase / homoserine dehydrogenase 1: thrA (QP022_06490).
2. 4-Phospho-L-aspartate => L-Aspartate 4-semialdehyde. L-Aspartate 4-semialdehyde + Orthophosphate + NADP+ <=> 4-Phospho-L-aspartate + NADPH + H+ (R02291, EC 1.2.1.11). Catalysed by aspartate-semialdehyde dehydrogenase: QP022_03995.
3. L-Aspartate 4-semialdehyde => (2S,4S)-4-Hydroxy-2,3,4,5-tetrahydrodipicolinate. L-Aspartate 4-semialdehyde + Pyruvate <=> (2S,4S)-4-Hydroxy-2,3,4,5-tetrahydrodipicolinate + H2O (R10147, EC 4.3.3.7). Catalysed by 4-hydroxy-tetrahydrodipicolinate synthase: dapA (QP022_07820).
4. (2S,4S)-4-Hydroxy-2,3,4,5-tetrahydrodipicolinate => 2,3,4,5-Tetrahydrodipicolinate. 2,3,4,5-Tetrahydrodipicolinate + NAD+ + H2O <=> (2S,4S)-4-Hydroxy-2,3,4,5-tetrahydrodipicolinate + NADH + H+ (R04198, EC 1.17.1.8). Catalysed by 4-hydroxy-tetrahydrodipicolinate reductase: dapB (QP022_02865). Alternatively: 2,3,4,5-Tetrahydrodipicolinate + NADP+ + H2O <=> (2S,4S)-4-Hydroxy-2,3,4,5-tetrahydrodipicolinate + NADPH + H+ (R04199, EC 1.17.1.8). Catalysed by 4-hydroxy-tetrahydrodipicolinate reductase: dapB.
5. 2,3,4,5-Tetrahydrodipicolinate => L-2-Amino-6-oxoheptanedioate. L-2-Amino-6-oxoheptanedioate <=> 2,3,4,5-Tetrahydrodipicolinate + H2O (R04336). Non-enzymatic.
6. L-2-Amino-6-oxoheptanedioate => meso-2,6-Diaminoheptanedioate. meso-2,6-Diaminoheptanedioate + NADP+ + H2O <=> L-2-Amino-6-oxoheptanedioate + Ammonia + NADPH + H+ (R02755, EC 1.4.1.16). Catalysed by diaminopimelate dehydrogenase: QP022_10215.
7. meso-2,6-Diaminoheptanedioate => L-Lysine. meso-2,6-Diaminoheptanedioate <=> L-Lysine + CO2 (R00451, EC 4.1.1.20). Catalysed by diaminopimelate decarboxylase: QP022_01235, lysA (QP022_07135).

Cysteine biosynthesis, serine => cysteine (module M00021, complete in this genome):
1. L-Serine => O-Acetyl-L-serine. L-Serine + Acetyl-CoA <=> O-Acetyl-L-serine + CoA (R00586, EC 2.3.1.30). Catalysed by serine O-acetyltransferase: QP022_06640.
2. O-Acetyl-L-serine + Hydrogen sulfide => L-Cysteine. O-Acetyl-L-serine + Hydrogen sulfide <=> L-Cysteine + Acetate (R00897, EC 2.5.1.47). Catalysed by cysteine synthase: cysK (QP022_09250).

Methionine biosynthesis, aspartate => homoserine => methionine (module M00017, partly present):
1. L-Aspartate => 4-Phospho-L-aspartate. Reaction R00480 (QP022_07130, thrA), as in step 1 of module M00526.
2. 4-Phospho-L-aspartate => L-Aspartate 4-semialdehyde. Reaction R02291 (QP022_03995), as in step 2 of module M00526.
3. L-Aspartate 4-semialdehyde => L-Homoserine. L-Homoserine + NAD+ <=> L-Aspartate 4-semialdehyde + NADH + H+ (R01773, EC 1.1.1.3). Catalysed by bifunctional aspartokinase / homoserine dehydrogenase 1: thrA. Alternatively: L-Homoserine + NADP+ <=> L-Aspartate 4-semialdehyde + NADPH + H+ (R01775, EC 1.1.1.3). Catalysed by bifunctional aspartokinase / homoserine dehydrogenase 1: thrA.
4. L-Homoserine => O-Succinyl-L-homoserine. Succinyl-CoA + L-Homoserine <=> CoA + O-Succinyl-L-homoserine (R01777, EC 2.3.1.46). Catalysed by homoserine O-succinyltransferase/O-acetyltransferase: metA (QP022_00770).
5. O-Succinyl-L-homoserine => L-Cystathionine. Reaction R03260. No gene is listed for this step.
6. From the product of step 3: L-Homoserine => O-Phospho-L-homoserine. Reaction R01771. No gene is listed for this step.
7. O-Phospho-L-homoserine => L-Cystathionine. Reaction R13363. No gene is listed for this step.
8. L-Cystathionine => L-Homocysteine. L-Cystathionine + H2O <=> L-Homocysteine + Ammonia + Pyruvate (R01286, EC 4.4.1.13). Catalysed by cysteine-S-conjugate beta-lyase: QP022_02065.
9. L-Homocysteine => L-Methionine. Reaction R00946 or R04405. No gene is listed for this step.

Shikimate pathway, phosphoenolpyruvate + erythrose-4P => chorismate (module M00022, partly present):
1. Phosphoenolpyruvate + D-Erythrose 4-phosphate => 2-Dehydro-3-deoxy-D-arabino-heptonate 7-phosphate. Reaction R01826. No gene is listed for this step.
2. 2-Dehydro-3-deoxy-D-arabino-heptonate 7-phosphate => 3-Dehydroquinate. 2-Dehydro-3-deoxy-D-arabino-heptonate 7-phosphate <=> 3-Dehydroquinate + Orthophosphate (R03083, EC 4.2.3.4). Catalysed by 3-dehydroquinate synthase: aroB (QP022_01125).
3. 3-Dehydroquinate => 3-Dehydroshikimate. 3-Dehydroquinate <=> 3-Dehydroshikimate + H2O (R03084, EC 4.2.1.10). Catalysed by 3-dehydroquinate dehydratase II: aroQ (QP022_03465).
4. 3-Dehydroshikimate => Shikimate. Reaction R02413. No gene is listed for this step.
5. Shikimate => Shikimate 3-phosphate. ATP + Shikimate <=> ADP + Shikimate 3-phosphate (R02412, EC 2.7.1.71). Catalysed by shikimate kinase: QP022_02410.
6. Shikimate 3-phosphate => 5-O-(1-Carboxyvinyl)-3-phosphoshikimate. Phosphoenolpyruvate + Shikimate 3-phosphate <=> Orthophosphate + 5-O-(1-Carboxyvinyl)-3-phosphoshikimate (R03460, EC 2.5.1.19). Catalysed by 3-phosphoshikimate 1-carboxyvinyltransferase: QP022_07190.
7. 5-O-(1-Carboxyvinyl)-3-phosphoshikimate => Chorismate. 5-O-(1-Carboxyvinyl)-3-phosphoshikimate <=> Chorismate + Orthophosphate (R01714, EC 4.2.3.5). Catalysed by chorismate synthase: aroC (QP022_00230).

Glycolysis, core module involving three-carbon compounds (module M00002, partly present):
1. Glycerone phosphate <=> D-Glyceraldehyde 3-phosphate. Reaction R01015. No gene is listed for this step.
2. D-Glyceraldehyde 3-phosphate <=> 3-Phospho-D-glyceroyl phosphate. D-Glyceraldehyde 3-phosphate + Orthophosphate + NAD+ <=> 3-Phospho-D-glyceroyl phosphate + NADH + H+ (R01061, EC 1.2.1.12). Catalysed by glyceraldehyde 3-phosphate dehydrogenase (phosphorylating): gap (QP022_08920).
3. 3-Phospho-D-glyceroyl phosphate <=> 3-Phospho-D-glycerate. ATP + 3-Phospho-D-glycerate <=> ADP + 3-Phospho-D-glyceroyl phosphate (R01512, EC 2.7.2.3). Catalysed by phosphoglycerate kinase: QP022_05745.
4. 3-Phospho-D-glycerate <=> 2-Phospho-D-glycerate. 2-Phospho-D-glycerate <=> 3-Phospho-D-glycerate (R01518, EC 5.4.2.11, 5.4.2.12). Catalysed by 2,3-bisphosphoglycerate-independent phosphoglycerate mutase: gpmI (QP022_02250); 2,3-bisphosphoglycerate-dependent phosphoglycerate mutase: QP022_09040.
5. 2-Phospho-D-glycerate <=> Phosphoenolpyruvate. 2-Phospho-D-glycerate <=> Phosphoenolpyruvate + H2O (R00658, EC 4.2.1.11). Catalysed by enolase 1/2/3: eno (QP022_05590).
6. Phosphoenolpyruvate => Pyruvate. ATP + Pyruvate <=> ADP + Phosphoenolpyruvate (R00200, EC 2.7.1.40). Catalysed by pyruvate kinase: pyk (QP022_09015).

Pentose phosphate pathway, non-oxidative phase, fructose-6P => ribose-5P (module M00007, partly present):
1. D-Fructose 6-phosphate + D-Glyceraldehyde 3-phosphate <=> D-Erythrose 4-phosphate + D-Xylulose 5-phosphate (R01067, EC 2.2.1.1). Catalysed by transketolase: QP022_08975.
2. D-Erythrose 4-phosphate + D-Fructose 6-phosphate <=> Sedoheptulose 7-phosphate + D-Glyceraldehyde 3-phosphate. Reaction R08575. No gene is listed for this step.
3. Sedoheptulose 7-phosphate + D-Glyceraldehyde 3-phosphate <=> D-Ribose 5-phosphate + D-Xylulose 5-phosphate (R01641, EC 2.2.1.1). Catalysed by transketolase: QP022_08975.
4. D-Xylulose 5-phosphate <=> D-Ribulose 5-phosphate. D-Ribulose 5-phosphate <=> D-Xylulose 5-phosphate (R01529, EC 5.1.3.1). Catalysed by ribulose-phosphate 3-epimerase: rpe (QP022_08300).
5. D-Ribulose 5-phosphate <=> D-Ribose 5-phosphate. D-Ribose 5-phosphate <=> D-Ribulose 5-phosphate (R01056, EC 5.3.1.6). Catalysed by ribose 5-phosphate isomerase B: QP022_08970.

Cysteine biosynthesis, methionine => cysteine (module M00609, partly present):
1. L-Methionine => S-Adenosyl-L-methionine. Orthophosphate + Diphosphate + S-Adenosyl-L-methionine <=> ATP + L-Methionine + H2O (R00177, EC 2.5.1.6). Catalysed by S-adenosylmethionine synthetase: metK (QP022_03495).
2. S-Adenosyl-L-methionine => S-Adenosyl-L-homocysteine. Reaction R10404. No gene is listed for this step.
3. S-Adenosyl-L-homocysteine => S-Ribosyl-L-homocysteine. S-Adenosyl-L-homocysteine + H2O <=> S-Ribosyl-L-homocysteine + Adenine (R00194, EC 3.2.2.9). Catalysed by adenosylhomocysteine nucleosidase: QP022_08180.
4. S-Ribosyl-L-homocysteine => L-Homocysteine. S-Ribosyl-L-homocysteine <=> (S)-4,5-Dihydroxypentane-2,3-dione + L-Homocysteine (R01291, EC 4.4.1.21). Catalysed by S-ribosylhomocysteine lyase: QP022_08185.
5. L-Homocysteine => L-Cystathionine. Reaction R10305. No gene is listed for this step.
6. L-Cystathionine => L-Cysteine. Reaction R01001. No gene is listed for this step.

Serine biosynthesis, glycerate-3P => serine (module M00020, partly present):
1. 3-Phospho-D-glycerate <=> 3-Phosphonooxypyruvate. 3-Phospho-D-glycerate + NAD+ <=> 3-Phosphonooxypyruvate + NADH + H+ (R01513, EC 1.1.1.95). Catalysed by D-3-phosphoglycerate dehydrogenase / 2-oxoglutarate reductase: QP022_00695.
2. 3-Phosphonooxypyruvate <=> O-Phospho-L-serine. O-Phospho-L-serine + 2-Oxoglutarate <=> 3-Phosphonooxypyruvate + L-Glutamate (R04173, EC 2.6.1.52). Catalysed by phosphoserine aminotransferase: serC (QP022_00700).
3. O-Phospho-L-serine => L-Serine. Reaction R00582. No gene is listed for this step.

Formaldehyde assimilation, ribulose monophosphate pathway (module M00345, partly present):
1. D-Ribulose 5-phosphate + Formaldehyde <=> D-arabino-Hex-3-ulose 6-phosphate. Reaction R05338. No gene is listed for this step.
2. D-arabino-Hex-3-ulose 6-phosphate <=> D-Fructose 6-phosphate. Reaction R05339. No gene is listed for this step.
3. D-Fructose 6-phosphate <=> D-Fructose 1,6-bisphosphate. ATP + D-Fructose 6-phosphate <=> ADP + D-Fructose 1,6-bisphosphate (R00756, EC 2.7.1.11). Catalysed by 6-phosphofructokinase 1: pfkA (QP022_07030).
4. D-Fructose 1,6-bisphosphate <=> D-Glyceraldehyde 3-phosphate. D-Fructose 1,6-bisphosphate <=> Glycerone phosphate + D-Glyceraldehyde 3-phosphate (R01068, EC 4.1.2.13). Catalysed by fructose-bisphosphate aldolase, class II: QP022_01705.

Citrate cycle, first carbon oxidation, oxaloacetate => 2-oxoglutarate (module M00010, partly present):
1. Oxaloacetate + Acetyl-CoA => Citrate. Reaction R00351. No gene is listed for this step.
2. Citrate => Isocitrate. Citrate <=> cis-Aconitate + H2O (R01325, EC 4.2.1.3). Catalysed by aconitate hydratase: QP022_01160. Then: Isocitrate <=> cis-Aconitate + H2O (R01900, EC 4.2.1.3). Catalysed by aconitate hydratase: QP022_01160. Alternatively: Citrate <=> Isocitrate (R01324, EC 4.2.1.3). Catalysed by aconitate hydratase: QP022_01160.
3. Isocitrate => 2-Oxoglutarate. Isocitrate + NADP+ <=> Oxalosuccinate + NADPH + H+ (R01899, EC 1.1.1.42). Catalysed by isocitrate dehydrogenase: QP022_01165. Then: Oxalosuccinate <=> 2-Oxoglutarate + CO2 (R00268, EC 1.1.1.42). Catalysed by isocitrate dehydrogenase: QP022_01165. Alternatively: Isocitrate + NADP+ <=> 2-Oxoglutarate + CO2 + NADPH + H+ (R00267, EC 1.1.1.42). Catalysed by isocitrate dehydrogenase: QP022_01165.

Further reactions:
3-Methyl-2-oxobutanoic acid <=> L-Valine. L-Valine + 2-Oxoglutarate <=> 3-Methyl-2-oxobutanoic acid + L-Glutamate (R01214, EC 2.6.1.42). Catalysed by branched-chain amino acid aminotransferase: QP022_04590.
(S)-3-Methyl-2-oxopentanoic acid <=> L-Isoleucine. L-Isoleucine + 2-Oxoglutarate <=> (S)-3-Methyl-2-oxopentanoic acid + L-Glutamate (R02199, EC 2.6.1.42). Catalysed by branched-chain amino acid aminotransferase: QP022_04590.
Chorismate => Anthranilate. Chorismate + Ammonia <=> Anthranilate + Pyruvate + H2O (R00985, EC 4.1.3.27). Catalysed by anthranilate synthase component II: QP022_05660.
Chorismate => Anthranilate. Chorismate + L-Glutamine <=> Anthranilate + Pyruvate + L-Glutamate (R00986, EC 4.1.3.27). Catalysed by anthranilate synthase component II: QP022_05660.
N-(5-Phospho-D-ribosyl)anthranilate <=> 1-(2-Carboxyphenylamino)-1-deoxy-D-ribulose 5-phosphate (R03509, EC 5.3.1.24). Catalysed by phosphoribosylanthranilate isomerase: QP022_08295.
Chorismate <=> Prephenate (R01715, EC 5.4.99.5). Catalysed by chorismate mutase: QP022_05470.
Phenylpyruvate => L-Phenylalanine. L-Phenylalanine + 2-Oxoglutarate <=> Phenylpyruvate + L-Glutamate (R00694, EC 2.6.1.1, 2.6.1.9). Catalysed by aspartate aminotransferase: QP022_00210; histidinol-phosphate aminotransferase: hisC (QP022_07340).
3-(4-Hydroxyphenyl)pyruvate => L-Tyrosine. L-Tyrosine + 2-Oxoglutarate <=> 3-(4-Hydroxyphenyl)pyruvate + L-Glutamate (R00734, EC 2.6.1.1, 2.6.1.9). Catalysed by aspartate aminotransferase: QP022_00210; histidinol-phosphate aminotransferase: hisC.
D-Ribose 5-phosphate => 5-Phospho-alpha-D-ribose 1-diphosphate. ATP + D-Ribose 5-phosphate <=> AMP + 5-Phospho-alpha-D-ribose 1-diphosphate (R01049, EC 2.7.6.1). Catalysed by ribose-phosphate pyrophosphokinase: QP022_06670.
3-(Imidazol-4-yl)-2-oxopropyl phosphate => L-Histidinol phosphate. L-Histidinol phosphate + 2-Oxoglutarate <=> 3-(Imidazol-4-yl)-2-oxopropyl phosphate + L-Glutamate (R03243, EC 2.6.1.9). Catalysed by histidinol-phosphate aminotransferase: hisC.
Pyruvate => Oxaloacetate. ATP + Pyruvate + HCO3- <=> ADP + Orthophosphate + Oxaloacetate (R00344, EC 6.4.1.1). Catalysed by pyruvate carboxylase subunit B: QP022_05140.
L-Aspartate <=> Oxaloacetate. L-Aspartate + 2-Oxoglutarate <=> Oxaloacetate + L-Glutamate (R00355, EC 2.6.1.1). Catalysed by aspartate aminotransferase: QP022_00210.
L-Aspartate => L-Asparagine. ATP + L-Aspartate + Ammonia <=> AMP + Diphosphate + L-Asparagine (R00483, EC 6.3.1.1). Catalysed by aspartate--ammonia ligase: asnA (QP022_10460).
L-Glutamate => L-Glutamine. ATP + L-Glutamate + Ammonia <=> ADP + Orthophosphate + L-Glutamine (R00253, EC 6.3.1.2). Catalysed by glutamine synthetase: QP022_00670, QP022_02295.
L-Glutamine => L-Glutamate. 2 L-Glutamate + NADP+ <=> L-Glutamine + 2-Oxoglutarate + NADPH + H+ (R00114, EC 1.4.1.13). Catalysed by glutamate synthase (NADPH) small chain: gltA (QP022_07495).
Glycine <=> L-Serine. 5,10-Methylenetetrahydrofolate + Glycine + H2O <=> Tetrahydrofolate + L-Serine (R00945, EC 2.1.2.1). Catalysed by glycine hydroxymethyltransferase: glyA (QP022_09555).
L-Serine => Pyruvate. L-Serine <=> Pyruvate + Ammonia (R00220, EC 4.3.1.17). Catalysed by L-serine dehydratase: QP022_00330.
O-Phospho-L-serine => L-Cysteine. O-Phospho-L-serine + Hydrogen sulfide <=> L-Cysteine + Orthophosphate (R07274, EC 2.5.1.47). Catalysed by cysteine synthase: cysK.
L-Leucine <=> 4-Methyl-2-oxopentanoate. L-Leucine + 2-Oxoglutarate <=> 4-Methyl-2-oxopentanoate + L-Glutamate (R01090, EC 2.6.1.42). Catalysed by branched-chain amino acid aminotransferase: QP022_04590.

Modules complete in this genome:
Lysine biosynthesis, DAP dehydrogenase pathway, aspartate => lysine (M00526)
Cysteine biosynthesis, serine => cysteine (M00021)
PRPP biosynthesis, ribose-5P => PRPP (M00005)
